# Fatty acid metabolism - Hippea maritima
KEGG pathway hmr01212
Organism: Hippea maritima (Prokaryotes > Bacteria > Campylobacterota > Hippea)
Genes are placed on KEGG's reference pathway by orthology. The organism may not use every step.
Class: Pathway map

Fatty acid biosynthesis, elongation (module M00083, complete in this genome)
1. Acetyl-[acyl-carrier protein] + Malonyl-[acyl-carrier protein] => Acetoacetyl-[acp]. Acetyl-[acyl-carrier protein] + Malonyl-[acyl-carrier protein] <=> Acetoacetyl-[acp] + CO2 + Acyl-carrier protein (R04355, EC 2.3.1.179). Catalysed by 3-oxoacyl-[acyl-carrier-protein] synthase II: Hipma_1210.
2. Acetoacetyl-[acp] => (3R)-3-Hydroxybutanoyl-[acyl-carrier protein]. (3R)-3-Hydroxybutanoyl-[acyl-carrier protein] + NADP+ <=> Acetoacetyl-[acp] + NADPH + H+ (R04533, EC 1.1.1.100). Catalysed by 3-oxoacyl-[acyl-carrier protein] reductase: Hipma_1212, Hipma_1646.
3. (3R)-3-Hydroxybutanoyl-[acyl-carrier protein] => But-2-enoyl-[acyl-carrier protein]. (3R)-3-Hydroxybutanoyl-[acyl-carrier protein] <=> But-2-enoyl-[acyl-carrier protein] + H2O (R04428, EC 4.2.1.59). Catalysed by 3-hydroxyacyl-[acyl-carrier-protein] dehydratase: Hipma_1294.
4. But-2-enoyl-[acyl-carrier protein] => Butyryl-[acp]. Butyryl-[acp] + NAD+ <=> But-2-enoyl-[acyl-carrier protein] + NADH + H+ (R04429, EC 1.3.1.9). Catalysed by enoyl-[acyl-carrier protein] reductase II: Hipma_1214.
5. Butyryl-[acp] + Malonyl-[acyl-carrier protein] => 3-Oxohexanoyl-[acp]. Butyryl-[acp] + Malonyl-[acyl-carrier protein] <=> 3-Oxohexanoyl-[acp] + CO2 + Acyl-carrier protein (R04952, EC 2.3.1.179). Catalysed by 3-oxoacyl-[acyl-carrier-protein] synthase II: Hipma_1210.
6. 3-Oxohexanoyl-[acp] => (3R)-3-Hydroxyhexanoyl-[acyl-carrier protein]. (3R)-3-Hydroxyhexanoyl-[acyl-carrier protein] + NADP+ <=> 3-Oxohexanoyl-[acp] + NADPH + H+ (R04953, EC 1.1.1.100). Catalysed by 3-oxoacyl-[acyl-carrier protein] reductase: Hipma_1212, Hipma_1646.
7. (3R)-3-Hydroxyhexanoyl-[acyl-carrier protein] => trans-Hex-2-enoyl-[acp]. (3R)-3-Hydroxyhexanoyl-[acyl-carrier protein] <=> trans-Hex-2-enoyl-[acp] + H2O (R04954, EC 4.2.1.59). Catalysed by 3-hydroxyacyl-[acyl-carrier-protein] dehydratase: Hipma_1294.
8. trans-Hex-2-enoyl-[acp] => Hexanoyl-[acp]. Hexanoyl-[acp] + NAD+ <=> trans-Hex-2-enoyl-[acp] + NADH + H+ (R04955, EC 1.3.1.9). Catalysed by enoyl-[acyl-carrier protein] reductase II: Hipma_1214.
9. Hexanoyl-[acp] + Malonyl-[acyl-carrier protein] => 3-Oxooctanoyl-[acp]. Hexanoyl-[acp] + Malonyl-[acyl-carrier protein] <=> 3-Oxooctanoyl-[acp] + CO2 + Acyl-carrier protein (R04957, EC 2.3.1.179). Catalysed by 3-oxoacyl-[acyl-carrier-protein] synthase II: Hipma_1210.
10. 3-Oxooctanoyl-[acp] => (3R)-3-Hydroxyoctanoyl-[acyl-carrier protein]. (3R)-3-Hydroxyoctanoyl-[acyl-carrier protein] + NADP+ <=> 3-Oxooctanoyl-[acp] + NADPH + H+ (R04536, EC 1.1.1.100). Catalysed by 3-oxoacyl-[acyl-carrier protein] reductase: Hipma_1212, Hipma_1646.
11. (3R)-3-Hydroxyoctanoyl-[acyl-carrier protein] => trans-Oct-2-enoyl-[acp]. (3R)-3-Hydroxyoctanoyl-[acyl-carrier protein] <=> trans-Oct-2-enoyl-[acp] + H2O (R04537, EC 4.2.1.59). Catalysed by 3-hydroxyacyl-[acyl-carrier-protein] dehydratase: Hipma_1294.
12. trans-Oct-2-enoyl-[acp] => Octanoyl-[acp]. Octanoyl-[acp] + NAD+ <=> trans-Oct-2-enoyl-[acp] + NADH + H+ (R04958, EC 1.3.1.9). Catalysed by enoyl-[acyl-carrier protein] reductase II: Hipma_1214.
13. Octanoyl-[acp] + Malonyl-[acyl-carrier protein] => 3-Oxodecanoyl-[acp]. Octanoyl-[acp] + Malonyl-[acyl-carrier protein] <=> 3-Oxodecanoyl-[acp] + CO2 + Acyl-carrier protein (R04960, EC 2.3.1.179). Catalysed by 3-oxoacyl-[acyl-carrier-protein] synthase II: Hipma_1210.
14. 3-Oxodecanoyl-[acp] => (3R)-3-Hydroxydecanoyl-[acyl-carrier protein]. (3R)-3-Hydroxydecanoyl-[acyl-carrier protein] + NADP+ <=> 3-Oxodecanoyl-[acp] + NADPH (R04534, EC 1.1.1.100). Catalysed by 3-oxoacyl-[acyl-carrier protein] reductase: Hipma_1212, Hipma_1646.
15. (3R)-3-Hydroxydecanoyl-[acyl-carrier protein] => trans-Dec-2-enoyl-[acp]. (3R)-3-Hydroxydecanoyl-[acyl-carrier protein] <=> trans-Dec-2-enoyl-[acp] + H2O (R04535, EC 4.2.1.59). Catalysed by 3-hydroxyacyl-[acyl-carrier-protein] dehydratase: Hipma_1294.
16. trans-Dec-2-enoyl-[acp] => Decanoyl-[acp]. Decanoyl-[acp] + NAD+ <=> trans-Dec-2-enoyl-[acp] + NADH + H+ (R04961, EC 1.3.1.9). Catalysed by enoyl-[acyl-carrier protein] reductase II: Hipma_1214.
17. Decanoyl-[acp] + Malonyl-[acyl-carrier protein] => 3-Oxododecanoyl-[acp]. Decanoyl-[acp] + Malonyl-[acyl-carrier protein] <=> 3-Oxododecanoyl-[acp] + CO2 + Acyl-carrier protein (R04963, EC 2.3.1.179). Catalysed by 3-oxoacyl-[acyl-carrier-protein] synthase II: Hipma_1210.
18. 3-Oxododecanoyl-[acp] => (3R)-3-Hydroxydodecanoyl-[acyl-carrier protein]. (3R)-3-Hydroxydodecanoyl-[acyl-carrier protein] + NADP+ <=> 3-Oxododecanoyl-[acp] + NADPH + H+ (R04964, EC 1.1.1.100). Catalysed by 3-oxoacyl-[acyl-carrier protein] reductase: Hipma_1212, Hipma_1646.
19. (3R)-3-Hydroxydodecanoyl-[acyl-carrier protein] => trans-Dodec-2-enoyl-[acp]. (3R)-3-Hydroxydodecanoyl-[acyl-carrier protein] <=> trans-Dodec-2-enoyl-[acp] + H2O (R04965, EC 4.2.1.59). Catalysed by 3-hydroxyacyl-[acyl-carrier-protein] dehydratase: Hipma_1294.
20. trans-Dodec-2-enoyl-[acp] => Dodecanoyl-[acyl-carrier protein]. Dodecanoyl-[acyl-carrier protein] + NAD+ <=> trans-Dodec-2-enoyl-[acp] + NADH + H+ (R04724, EC 1.3.1.9). Catalysed by enoyl-[acyl-carrier protein] reductase II: Hipma_1214.
21. Dodecanoyl-[acyl-carrier protein] + Malonyl-[acyl-carrier protein] => 3-Oxotetradecanoyl-[acp]. Dodecanoyl-[acyl-carrier protein] + Malonyl-[acyl-carrier protein] <=> 3-Oxotetradecanoyl-[acp] + CO2 + Acyl-carrier protein (R04726, EC 2.3.1.179). Catalysed by 3-oxoacyl-[acyl-carrier-protein] synthase II: Hipma_1210.
22. 3-Oxotetradecanoyl-[acp] => (3R)-3-Hydroxytetradecanoyl-[acyl-carrier protein]. (3R)-3-Hydroxytetradecanoyl-[acyl-carrier protein] + NADP+ <=> 3-Oxotetradecanoyl-[acp] + NADPH + H+ (R04566, EC 1.1.1.100). Catalysed by 3-oxoacyl-[acyl-carrier protein] reductase: Hipma_1212, Hipma_1646.
23. (3R)-3-Hydroxytetradecanoyl-[acyl-carrier protein] => trans-Tetradec-2-enoyl-[acp]. (3R)-3-Hydroxytetradecanoyl-[acyl-carrier protein] <=> trans-Tetradec-2-enoyl-[acp] + H2O (R04568, EC 4.2.1.59). Catalysed by 3-hydroxyacyl-[acyl-carrier-protein] dehydratase: Hipma_1294.
24. trans-Tetradec-2-enoyl-[acp] => Tetradecanoyl-[acp]. Tetradecanoyl-[acp] + NAD+ <=> trans-Tetradec-2-enoyl-[acp] + NADH + H+ (R04966, EC 1.3.1.9). Catalysed by enoyl-[acyl-carrier protein] reductase II: Hipma_1214.
25. Tetradecanoyl-[acp] + Malonyl-[acyl-carrier protein] => 3-Oxohexadecanoyl-[acp]. Tetradecanoyl-[acp] + Malonyl-[acyl-carrier protein] <=> 3-Oxohexadecanoyl-[acp] + CO2 + Acyl-carrier protein (R04968, EC 2.3.1.179). Catalysed by 3-oxoacyl-[acyl-carrier-protein] synthase II: Hipma_1210.
26. 3-Oxohexadecanoyl-[acp] => (3R)-3-Hydroxypalmitoyl-[acyl-carrier protein]. (3R)-3-Hydroxypalmitoyl-[acyl-carrier protein] + NADP+ <=> 3-Oxohexadecanoyl-[acp] + NADPH + H+ (R04543, EC 1.1.1.100). Catalysed by 3-oxoacyl-[acyl-carrier protein] reductase: Hipma_1212, Hipma_1646.
27. (3R)-3-Hydroxypalmitoyl-[acyl-carrier protein] => trans-Hexadec-2-enoyl-[acp]. (3R)-3-Hydroxypalmitoyl-[acyl-carrier protein] <=> trans-Hexadec-2-enoyl-[acp] + H2O (R04544, EC 4.2.1.59). Catalysed by 3-hydroxyacyl-[acyl-carrier-protein] dehydratase: Hipma_1294.
28. trans-Hexadec-2-enoyl-[acp] => Hexadecanoyl-[acp]. Hexadecanoyl-[acp] + NAD+ <=> trans-Hexadec-2-enoyl-[acp] + NADH + H+ (R04969, EC 1.3.1.9). Catalysed by enoyl-[acyl-carrier protein] reductase II: Hipma_1214.

Fatty acid biosynthesis, initiation (module M00082, complete in this genome)
1. Acetyl-CoA => Malonyl-CoA. ATP + Acetyl-CoA + HCO3- <=> ADP + Orthophosphate + Malonyl-CoA (R00742, EC 6.4.1.2). Catalysed by acetyl-CoA carboxylase, biotin carboxylase subunit: Hipma_0703, Hipma_0822; acetyl-CoA carboxylase carboxyl transferase subunit alpha: Hipma_0031; acetyl-CoA carboxylase carboxyl transferase subunit beta: Hipma_0518; acetyl-CoA carboxylase biotin carboxyl carrier protein: Hipma_0704.
2. Malonyl-CoA => Malonyl-[acyl-carrier protein]. Malonyl-CoA + Acyl-carrier protein <=> CoA + Malonyl-[acyl-carrier protein] (R01626, EC 2.3.1.39). Catalysed by [acyl-carrier-protein] S-malonyltransferase: Hipma_1213.
3. From the substrate of step 1: Acetyl-CoA => Acetyl-[acyl-carrier protein]. Reaction R01624. No gene is listed for this step.
4. Acetyl-[acyl-carrier protein] + Malonyl-[acyl-carrier protein] => Acetoacetyl-[acp]. Reaction R04355 (Hipma_1210), as in step 1 of module M00083.
* Alternative to steps 3-4: Acetyl-CoA + Malonyl-[acyl-carrier protein] => Acetoacetyl-[acp]. Acetyl-CoA + Malonyl-[acyl-carrier protein] <=> Acetoacetyl-[acp] + CoA + CO2 (R10707, EC 2.3.1.180). Catalysed by 3-oxoacyl-[acyl-carrier-protein] synthase III: Hipma_1215.

Further reactions
* 3-Oxohexanoyl-CoA <=> Butanoyl-CoA + Acetyl-CoA. Acetyl-CoA + Butanoyl-CoA <=> CoA + 3-Oxohexanoyl-CoA (R01177, EC 2.3.1.9). Catalysed by acetyl-CoA C-acetyltransferase: Hipma_1411.
* Acetoacetyl-CoA <=> Acetyl-CoA. 2 Acetyl-CoA <=> CoA + Acetoacetyl-CoA (R00238, EC 2.3.1.9). Catalysed by acetyl-CoA C-acetyltransferase: Hipma_1411.
* Hexadecanoyl-[acp] => 3-Oxostearoyl-[acp]. Hexadecanoyl-[acp] + Malonyl-[acyl-carrier protein] <=> 3-Oxostearoyl-[acp] + Acyl-carrier protein + CO2 (R07762, EC 2.3.1.179). Catalysed by 3-oxoacyl-[acyl-carrier-protein] synthase II: Hipma_1210.
* 3-Oxostearoyl-[acp] => (3R)-3-Hydroxyoctadecanoyl-[acyl-carrier protein]. 3-Oxostearoyl-[acp] + NADPH + H+ <=> (3R)-3-Hydroxyoctadecanoyl-[acyl-carrier protein] + NADP+ (R07763, EC 1.1.1.100). Catalysed by 3-oxoacyl-[acyl-carrier protein] reductase: Hipma_1212, Hipma_1646.
* (3R)-3-Hydroxyoctadecanoyl-[acyl-carrier protein] => (2E)-Octadecenoyl-[acp]. (3R)-3-Hydroxyoctadecanoyl-[acyl-carrier protein] <=> (2E)-Octadecenoyl-[acp] + H2O (R07764, EC 2.3.1.-, 4.2.1.-). Catalysed by 3-hydroxyacyl-[acyl-carrier-protein] dehydratase: Hipma_1294.
* (2E)-Octadecenoyl-[acp] => Octadecanoyl-[acyl-carrier protein]. (2E)-Octadecenoyl-[acp] + NADH + H+ <=> Octadecanoyl-[acyl-carrier protein] + NAD+ (R07765, EC 1.3.1.9). Catalysed by enoyl-[acyl-carrier protein] reductase II: Hipma_1214.

Modules complete in this genome
* Fatty acid biosynthesis, initiation (M00082)
* Fatty acid biosynthesis, elongation (M00083)
